Path2Models BMID000000140362: Methane metabolism
Organism: Rhodococcus sp. (strain RHA1)
45 reactions and 173 genes.
The model assigns no subsystems; reactions are grouped by the KEGG pathway of their KEGG reaction, so a group may be only a fragment of its pathway. Arrows are two-way because the pipeline did not curate directions.

1. D-fructose-1,6-bisphosphate D-glyceraldehyde-3-phosphate-lyase (glycerone-phosphate-forming) (MNXR2184_i), EC 4.1.2.13
   D-fructofuranose 1,6-bisphosphate(4-) <=> D-glyceraldehyde 3-phosphate + glycerone phosphate  (intracellular)
   Genes: RHA1_ro05536 or MetaCyc_GJJ1_8254_MONOMER or MetaCyc_GJJ1_4626_MONOMER or MetaCyc_GJJ1_5533_MONOMER

2. ATP:glycerone phosphotransferase (MNXR1537_i), EC 2.7.1.29
   H(+) + ADP + glycerone phosphate <=> ATP + glycerone  (intracellular)
   Genes: RHA1_ro01844 or MetaCyc_GJJ1_1842_MONOMER

3. ATP:D-fructose-6-phosphate 1-phosphotransferase (MNXR39694_i), EC 2.7.1.11
   H(+) + D-fructofuranose 1,6-bisphosphate(4-) + ADP <=> ATP + beta-D-fructofuranose 6-phosphate(2-)  (intracellular)
   Genes: RHA1_ro00056 or RHA1_ro06479 or RHA1_ro05865 or MetaCyc_GJJ1_6476_MONOMER

4. D-Fructose-1,6-bisphosphate 1-phosphohydrolase (MNXR39683_i), EC 3.1.3.11
   H2O + D-fructofuranose 1,6-bisphosphate(4-) <=> beta-D-fructofuranose 6-phosphate(2-) + phosphate  (intracellular)
   Genes: RHA1_ro05865 or RHA1_ro00056 or RHA1_ro06479 or MetaCyc_GJJ1_5862_MONOMER

5. D-arabino-hex-3-ulose-6-phosphate isomerase (MNXR36673_i), EC 5.3.1.27
   beta-D-fructofuranose 6-phosphate(2-) <=> D-arabino-hex-3-ulose 6-phosphate(2-)  (intracellular)
   Genes: RHA1_ro00488 or RHA1_ro11330 or MetaCyc_GJJ1_9217_MONOMER or MetaCyc_GJJ1_488_MONOMER

6. D-arabino-hex-3-ulose-6-phosphate formaldehyde-lyase (D-ribulose-5-phosphate-forming) (MNXR5933_i), EC 4.1.2.-, 4.1.2.43
   D-ribulose 5-phosphate(2-) + formaldehyde <=> D-arabino-hex-3-ulose 6-phosphate(2-)  (intracellular)
   Genes: RHA1_ro11329 or MetaCyc_GJJ1_9216_MONOMER or MetaCyc_GJJ1_489_MONOMER

7. 3-Phosphoserine:2-oxoglutarate aminotransferase (MNXR32268_i), EC 2.6.1.52
   2-oxoglutarate + O-phospho-L-serine <=> 3-phospho-hydroxypyruvate + L-glutamate  (intracellular)
   Genes: RHA1_ro04992 or MetaCyc_GJJ1_4989_MONOMER

8. 3-Phospho-D-glycerate:NAD+ 2-oxidoreductase (MNXR4184_i), EC 1.1.1.95
   H(+) + NADH(2-) + 3-phospho-hydroxypyruvate <=> 3-phospho-D-glycerate + NAD(+)  (intracellular)
   Genes: RHA1_ro02903 or RHA1_ro03298 or RHA1_ro04630 or RHA1_ro06489 or RHA1_ro08844 or RHA1_ro08891 or MetaCyc_GJJ1_1307_MONOMER or MetaCyc_GJJ1_2788_MONOMER or MetaCyc_GJJ1_3924_MONOMER or MetaCyc_GJJ1_4137_MONOMER or MetaCyc_GJJ1_4573_MONOMER or MetaCyc_GJJ1_4809_MONOMER or MetaCyc_GJJ1_8123_MONOMER or MetaCyc_GJJ1_8170_MONOMER or MetaCyc_GJJ1_2901_MONOMER or MetaCyc_GJJ1_3295_MONOMER or MetaCyc_GJJ1_4627_MONOMER or MetaCyc_GJJ1_6486_MONOMER

9. 2-Phospho-D-glycerate 2,3-phosphomutase (MNXR4195_i), EC 5.4.2.1, 5.4.2.4
   3-phospho-D-glycerate <=> 2-phospho-D-glycerate  (intracellular)
   Genes: RHA1_ro01181 or RHA1_ro01295 or RHA1_ro02070 or RHA1_ro03730 or RHA1_ro04034 or RHA1_ro06349 or MetaCyc_GJJ1_879_MONOMER or MetaCyc_GJJ1_4031_MONOMER or MetaCyc_GJJ1_6346_MONOMER or MetaCyc_GJJ1_1294_MONOMER or MetaCyc_GJJ1_2068_MONOMER

10. 2-phospho-D-glycerate hydro-lyase (phosphoenolpyruvate-forming) (MNXR1898_i), EC 4.2.1.11
   H2O + phosphoenolpyruvate <=> 2-phospho-D-glycerate  (intracellular)
   Genes: RHA1_ro05777 or MetaCyc_GJJ1_5774_MONOMER

11. ATP:(R)-glycerate 2-phosphotransferase (MNXR2757_i), EC 2.7.1.165, 2.7.1.31
   H(+) + 2-phospho-D-glycerate + ADP <=> D-glycerate + ATP  (intracellular)
   Genes: MetaCyc_GJJ1_2571_MONOMER

12. D-Glycerate:NAD+ 2-oxidoreductase (MNXR2769_i), EC 1.1.1.26, 1.1.1.29, 1.1.1.79, 1.1.1.81
   H(+) + NADH(2-) + 3-hydroxypyruvate <=> D-glycerate + NAD(+)  (intracellular)
   Genes: RHA1_ro04923 or MetaCyc_GJJ1_3932_MONOMER

13. (S)-malate:NAD+ oxidoreductase (MNXR3464_i), EC 1.1.1.299, 1.1.1.37, 1.1.1.38
   H(+) + NADH(2-) + oxaloacetate <=> NAD(+) + (S)-malate  (intracellular)
   Genes: RHA1_ro06244 or MetaCyc_GJJ1_6241_MONOMER

14. Formate:NAD+ oxidoreductase (MNXR2200_i), EC 1.2.1.2
   formate + NAD(+) <=> NADH(2-) + CO(2)  (intracellular)
   Genes: RHA1_ro00413 or RHA1_ro03039 or MetaCyc_GJJ1_411_MONOMER or MetaCyc_GJJ1_2583_MONOMER or MetaCyc_GJJ1_3036_MONOMER or MetaCyc_GJJ1_413_MONOMER

15. phosphate:oxaloacetate carboxy-lyase (adding phosphate;phosphoenolpyruvate-forming) (MNXR4381_i), EC 4.1.1.31
   H(+) + oxaloacetate + phosphate <=> CO(2) + H2O + phosphoenolpyruvate  (intracellular)
   Genes: RHA1_ro07181 or RHA1_ro05180

16. carbon-monoxide,water:ferredoxin oxidoreductase (MNXR8397_i), EC 1.2.7.4
   CO(2) + reduced ferredoxin <=> oxidized ferredoxin + H2O + carbon monoxide(1+)  (intracellular)
   Genes: RHA1_ro03489 or RHA1_ro03490 or RHA1_ro03491 or RHA1_ro04975 or RHA1_ro04977 or RHA1_ro05230 or RHA1_ro05231 or RHA1_ro05232

17. carbon monoxide dehydrogenase/acetyl-CoA synthase (CODH/ACS) (MNXR18594_i), EC 1.2.7.4, 1.2.99.2, 2.1.1.245, 2.3.1.-, 2.3.1.169
   H(+) + acetyl-CoA(4-) + 5,6,7,8-tetrahydromethanopterin(3-) <=> CoA + 5-methyl-5,6,7,8-tetrahydromethanopterin + carbon monoxide(1+)  (intracellular)
   Genes: RHA1_ro03489 or RHA1_ro03490 or RHA1_ro03491 or RHA1_ro04975 or RHA1_ro04977 or RHA1_ro05230 or RHA1_ro05231 or RHA1_ro05232

18. 5,10-Methylenetetrahydromethanopterin:coenzyme-F420 oxidoreductase (MNXR6987_i), EC 1.5.99.11
   H(+) + reduced coenzyme F420 + 5,10-methylenetetrahydromethanopterin(3-) <=> H(+) + 5-methyl-5,6,7,8-tetrahydromethanopterin + coenzyme gamma-F420-2(4-)  (intracellular)
   Genes: RHA1_ro00195 or RHA1_ro00400 or RHA1_ro01290 or RHA1_ro01706 or RHA1_ro02495 or RHA1_ro02649 or RHA1_ro04686

19. L-glutamate:coenzyme F420-1 ligase (GDP-forming) (MNXR55557_i), EC 6.3.2.34
   H(+) + coenzyme F420-1(3-) + GTP + L-glutamate <=> H(+) + GDP(2-) + coenzyme gamma-F420-2(4-) + phosphate  (intracellular)
   Genes: RHA1_ro06311

20. L-glutamate:coenzyme F420-0 ligase (GDP-forming) (MNXR55556_i), EC 6.3.2.31
   H(+) + F420-0(2-) + GTP + L-glutamate <=> H(+) + coenzyme F420-1(3-) + GDP(2-) + phosphate  (intracellular)
   Genes: RHA1_ro06311

21. pyruvate:ferredoxin 2-oxidoreductase (CoA-acetylating) (MNXR56605_i), EC 1.2.7.-, 1.2.7.1
   H(+) + CO(2) + reduced ferredoxin + acetyl-CoA(4-) <=> CoA + oxidized ferredoxin + pyruvate  (intracellular)
   Genes: RHA1_ro00542 or RHA1_ro01197 or RHA1_ro01576 or RHA1_ro01577 or RHA1_ro01578 or RHA1_ro02140 or RHA1_ro02566 or RHA1_ro02927 or RHA1_ro03305 or RHA1_ro03318 or RHA1_ro03319 or RHA1_ro03320 or RHA1_ro03321 or RHA1_ro03377 or RHA1_ro03378 or RHA1_ro03379 or RHA1_ro03380 or RHA1_ro05562 or RHA1_ro06262 or RHA1_ro08623 or RHA1_ro08624 or RHA1_ro11024 or RHA1_ro11030 or RHA1_ro11031

22. ATP:pyruvate,water phosphotransferase (MNXR4414_i), EC 2.7.9.2
   H2O + pyruvate + ATP <=> 2 H(+) + AMP + phosphoenolpyruvate + phosphate  (intracellular)
   Genes: RHA1_ro01007 or RHA1_ro02565 or RHA1_ro03221 or RHA1_ro04800

23. formate:NADP+ oxidoreductase (MNXR6148_i), EC 1.2.1.2, 1.2.1.43
   formate + NADP(+) <=> CO(2) + NADPH  (intracellular)
   Genes: RHA1_ro00413 or RHA1_ro03039 or MetaCyc_GJJ1_411_MONOMER or MetaCyc_GJJ1_2583_MONOMER or MetaCyc_GJJ1_3036_MONOMER

24. Formylmethanofuran:(acceptor) oxidoreductase (MNXR56435_i), EC 1.2.99.5
   4 H(+) + methanofuranate(4-) + CO(2) + AH2 <=> N-formylmethanofuran(5-) + H2O + an oxidized electron acceptor  (intracellular)
   Genes: MetaCyc_GJJ1_2816_MONOMER

25. sulfopyruvate carboxy-lyase (MNXR4878_i), EC 4.1.1.79
   H(+) + 3-sulfonatopyruvate(2-) <=> CO(2) + sulfoacetaldehyde  (intracellular)
   Genes: MetaCyc_GJJ1_3354_MONOMER or MetaCyc_GJJ1_3353_MONOMER

26. S-(hydroxymethyl)glutathione dehydrogenase (MNXR2062_i), EC 1.-.-.-, 1.1.1.284
   H(+) + NADH(2-) + S-formylglutathionate(1-) <=> S-(hydroxymethyl)glutathione(1-) + NAD(+)  (intracellular)
   Genes: RHA1_ro02497 or RHA1_ro02832

27. S-(hydroxymethyl)glutathione synthase (MNXR2064_i), EC 4.4.1.22
   formaldehyde + glutathione <=> S-(hydroxymethyl)glutathione(1-)  (intracellular)

28. Methane,NADH:oxygen oxidoreductase (hydroxylating) (MNXR6057_i), EC 1.14.13.25
   H(+) + NADH(2-) + dioxygen + methane <=> methanol + H2O + NAD(+)  (intracellular)
   Genes: RHA1_ro00441 or RHA1_ro00443

29. methanol:NAD+ oxidoreductase (MNXR640_i), EC 1.1.1.244
   H(+) + NADH(2-) + formaldehyde <=> methanol + NAD(+)  (intracellular)
   Genes: RHA1_ro00439 or RHA1_ro00603 or RHA1_ro03419 or RHA1_ro04309 or RHA1_ro05275 or RHA1_ro05836 or RHA1_ro05938 or RHA1_ro08262

30. Methanol:oxygen oxidereductase (MNXR10335_i), EC 1.1.3.13
   hydrogen peroxide + formaldehyde <=> methanol + dioxygen  (intracellular)
   Genes: RHA1_ro00439 or RHA1_ro00603 or RHA1_ro03419 or RHA1_ro04309 or RHA1_ro05275 or RHA1_ro05836 or RHA1_ro05938 or RHA1_ro08262

31. methanol:ferricytochrome-c oxidoreductase (MNXR14745_i), EC 1.1.2.7
   2 H(+) + 2 ferrocytochrome c + formaldehyde <=> methanol + 2 ferricytochrome c  (intracellular)
   Genes: RHA1_ro00439 or RHA1_ro00603 or RHA1_ro03419 or RHA1_ro04309 or RHA1_ro05275 or RHA1_ro05836 or RHA1_ro05938 or RHA1_ro08262

32. N,N,N-trimethylamine,NADPH:oxygen oxidoreductase (N-oxide-forming) (MNXR12687_i), EC 1.14.13.148, 1.14.13.8
   H2O + trimethylamine N-oxide + NADP(+) <=> trimethylamine + dioxygen + NADPH  (intracellular)
   Genes: RHA1_ro00740 or RHA1_ro05696

33. NADH:trimethylamine-N-oxide oxidoreductase (MNXR59372_i), EC 1.6.6.9
   H2O + trimethylamine + FAD <=> H(+) + FADH2 + trimethylamine N-oxide  (intracellular)
   Genes: RHA1_ro00740 or RHA1_ro05696

34. O-phospho-L-serine phosphohydrolase (MNXR4486_i), EC 3.1.3.2, 3.1.3.26, 3.1.3.3, 3.1.3.8
   H2O + O-phospho-L-serine <=> L-serine + phosphate  (intracellular)
   Genes: RHA1_ro06447 or MetaCyc_GJJ1_2054_MONOMER or MetaCyc_GJJ1_6444_MONOMER

35. 5,10-Methylenetetrahydrofolate:glycine hydroxymethyltransferase (MNXR2619_i), EC 2.1.2.1
   (6R)-5,10-methylenetetrahydrofolate + H2O + glycine <=> L-serine + (6S)-5,6,7,8-tetrahydrofolate  (intracellular)
   Genes: RHA1_ro01820 or RHA1_ro02933 or RHA1_ro05335 or RHA1_ro05859 or RHA1_ro01148 or RHA1_ro02931 or MetaCyc_GJJ1_1818_MONOMER or MetaCyc_GJJ1_2931_MONOMER or MetaCyc_GJJ1_5332_MONOMER or MetaCyc_GJJ1_5856_MONOMER

36. 5,10-methylenetetrahydromethanopterin:glycine hydroxymethyltransferase (MNXR18595_i), EC 2.1.2.-, 2.1.2.1
   H2O + glycine + 5,10-methylenetetrahydromethanopterin(3-) <=> L-serine + 5,6,7,8-tetrahydromethanopterin(3-)  (intracellular)
   Genes: RHA1_ro01820 or RHA1_ro02933 or RHA1_ro05335 or RHA1_ro05859

37. L-Serine:glyoxylate aminotransferase (MNXR5465_i), EC 2.6.1.45
   L-serine + glyoxylate <=> glycine + 3-hydroxypyruvate  (intracellular)
   Genes: RHA1_ro01820 or RHA1_ro02933 or RHA1_ro05335 or RHA1_ro05859

38. acetyl-CoA:phosphate acetyltransferase (MNXR4502_i), EC 2.3.1.8
   CoA + acetyl phosphate(2-) <=> acetyl-CoA(4-) + phosphate  (intracellular)
   Genes: RHA1_ro02197 or RHA1_ro03545 or MetaCyc_GJJ1_2195_MONOMER

39. Acetate:CoA ligase (AMP-forming) (MNXR453_i), EC 6.2.1.1
   diphosphate(3-) + AMP + acetyl-CoA(4-) <=> CoA + acetate + ATP  (intracellular)
   Genes: RHA1_ro01619 or RHA1_ro02673 or RHA1_ro04332 or RHA1_ro06598 or RHA1_ro08189 or RHA1_ro08877 or RHA1_ro10183 or RHA1_ro11190 or MetaCyc_GJJ1_8613_MONOMER or MetaCyc_GJJ1_6595_MONOMER or MetaCyc_GJJ1_6809_MONOMER or MetaCyc_GJJ1_9077_MONOMER or MetaCyc_GJJ1_8612_MONOMER or MetaCyc_GJJ1_7468_MONOMER or MetaCyc_GJJ1_8156_MONOMER or MetaCyc_GJJ1_8202_MONOMER or MetaCyc_GJJ1_539_MONOMER or MetaCyc_GJJ1_1618_MONOMER or MetaCyc_GJJ1_2671_MONOMER or MetaCyc_GJJ1_4329_MONOMER or MetaCyc_GJJ1_6097_MONOMER

40. ATP:acetate phosphotransferase (MNXR390_i), EC 2.7.2.1, 2.7.2.15
   acetyl phosphate(2-) + ADP <=> acetate + ATP  (intracellular)
   Genes: RHA1_ro02196 or MetaCyc_GJJ1_2194_MONOMER

41. (R)-2-phospho-3-sulfolactate phosphohydrolase (MNXR4481_i), EC 3.1.3.71
   (2R)-2-O-phosphonato-3-sulfonatolactate(4-) + H2O <=> (R)-3-sulfolactate + phosphate  (intracellular)
   Genes: RHA1_ro06657 or MetaCyc_GJJ1_6654_MONOMER

42. (2S)-lactyl-2-diphospho-5'-guanosine:7,8-didemethyl-8-hydroxy-5-deazariboflavin lactylphosphotransferase (MNXR3262_i), EC 2.7.8.28
   H(+) + GMP(3-) + F420-0(2-) <=> 7,8-didemethyl-8-hydroxy-5-deazariboflavin + L-lactyl-2-diphospho-5'-guanosine  (intracellular)
   Genes: RHA1_ro06312 or MetaCyc_GJJ1_6309_MONOMER

43. 4-hydroxyphenylpyruvate:5-amino-6-(D-ribitylamino)uracil 4-hydroxybenzyltransferase (MNXR9048_i), EC 2.5.1.77
   3 H(+) + NH4(+) + 7,8-didemethyl-8-hydroxy-5-deazariboflavin + oxalate(2-) + 2 5'-deoxyadenosine + 2 L-methionine zwitterion <=> H(+) + 3-(4-hydroxyphenyl)pyruvate + 2 S-adenosyl-L-methionine + H2O + 5-amino-6-(D-ribitylamino)uracil  (intracellular)
   Genes: MetaCyc_GJJ1_8928_MONOMER or MetaCyc_GJJ1_5941_MONOMER

44. GTP:2-phospho-L-lactate guanylyltransferase (MNXR3325_i), EC 2.7.7.68
   H(+) + (2S)-2-phospholactate + GTP <=> diphosphate(3-) + L-lactyl-2-diphospho-5'-guanosine  (intracellular)
   Genes: RHA1_ro06504 or RHA1_ro11040 or MetaCyc_GJJ1_8927_MONOMER

45. S-Formylglutathione hydrolase (MNXR4826_i), EC 3.1.2.12
   H2O + S-formylglutathionate(1-) <=> H(+) + formate + glutathione  (intracellular)